1840518.6 (emmamglass/bacterialvaginosis_interactions): Purine metabolism
Organism: Gardnerella sp. 30-4
63 reactions and 56 genes.
The model file names no subsystems; reactions are grouped by the subsystem or pathway that their identifiers have in BiGG, VMH, KEGG or MetaCyc, so a group may be only a fragment of its pathway.
The model names genes by KEGG entries, such as aba:Acid345_2395. These are probably homologs, not this organism's own genes.

reaction | equation | compartment | EC | gene rule | PMID
rxn35429_c: Adenylate Cyclase, Nucleus | ATP => cAMP + PPi + H+ | cytosol | 4.6.1.1 | aba:Acid345_2395 or ter:Tery_3412 or lfs:HFV01_24045 or arp:NIES39_A07050 | -
rxn35443_c: Guanylate Cyclase, Nucleus | GTP => cGMP + PPi + H+ | cytosol | 4.6.1.1, 4.6.1.2 | aba:Acid345_2395 or ter:Tery_3412 or lfs:HFV01_24045 or arp:NIES39_A07050 | -
rxn31973_c: 5'-Nucleotidase | H2O + AMP => Adenosine + Phosphate | cytosol | 3.1.3.5 | bana:BARAN1_0251 | -
rxn37586_c: N-Ribosyladenine Ribohydrolase | H2O + Adenosine <=> Adenine + beta-D-Ribofuranose | cytosol | 3.2.2.1, 3.2.2.7 | gvg:HMPREF0421_21146 | -
rxn38024_c: ADENPRIBOSYLTRAN-RXN | Adenine + PRPP => PPi + AMP + H+ | cytosol | 2.4.2.7, 2.4.2.8 | gva:HMPREF0424_0834 or gva:HMPREF0424_1133 or syf:Synpcc7942_2454 | -
rxn15018_c: Amp Phosphoribohydrolase | H2O + AMP <=> alpha-D-Ribose 5-phosphate + Adenine | cytosol | 3.2.2.4 | xpo:XPG1_2741 | -
rxn37600_c: Inosinase | H2O + Inosine <=> HYXN + beta-D-Ribofuranose | cytosol | 3.2.2.1, 3.2.2.2 | gvg:HMPREF0421_21146 | -
rxn32969_c: Hypoxanthine Phosphoribosyltransferase | HYXN + PRPP => PPi + H+ + IMP | cytosol | 2.4.2.8 | gva:HMPREF0424_1133 | -
rxn27944_c: IMP dehydrogenase | IMP + H2O + NAD <=> XMP + NADH + H+ | cytosol | 1.1.1.205 | gva:HMPREF0424_1082 or gva:HMPREF0424_0814 | -
rxn33762_c: Xanthosine 5'-Phosphate Phosphohydrolase | H2O + XMP => Xanthosine + Phosphate | cytosol | 3.1.3.5 | bana:BARAN1_0251 | -
rxn32246_c: RXN0-363 | H2O + Xanthosine <=> D-Ribose + XAN | cytosol | 3.2.2.1, 3.2.2.8 | gvg:HMPREF0421_21146 | -
rxn33365_c: Xmp:Pyrophosphate Phosphoribosyltransferase | XAN + PRPP => PPi + H+ + XMP | cytosol | 2.4.2.22, 2.4.2.8 | gva:HMPREF0424_1133 or gva:HMPREF0424_0364 | -
rxn27919_c: Gmp Synthetase | ATP + NH3 + XMP => PPi + AMP + 3 H+ + GMP | cytosol | 6.3.4.1, 6.3.5.2 | gva:HMPREF0424_0626 | -
rxn32176_c: Guanylate Kinase | GMP + ATP + H+ <=> GDP + ADP | cytosol | 2.7.4.8 | gva:HMPREF0424_0915 | -
rxn30908_c: 5'-AMP nucleotidase | H2O + GMP <=> Guanosine + Phosphate | cytosol | 3.1.3.5 | bana:BARAN1_0251 | -
rxn15229_c: Guanosine ribohydrolase | H2O + Guanosine <=> Guanine + beta-D-Ribofuranose | cytosol | 3.2.2.1 | gvg:HMPREF0421_21146 | -
rxn32386_c: Diphosphate 5-Phospho-Alpha-D-Ribosyltransferase | Guanine + PRPP => PPi + H+ + GMP | cytosol | 2.4.2.22, 2.4.2.7, 2.4.2.8 | gva:HMPREF0424_0834 or gva:HMPREF0424_1133 or syf:Synpcc7942_2454 or gva:HMPREF0424_0364 | -
rxn33256_c: Guanine Deaminase | H2O + H+ + Guanine => NH3 + XAN | cytosol | 3.5.4.3 | rru:Rru_A0650 | -
rxn38134_c: GMP synthase | H2O + ATP + L-Glutamine + XMP => PPi + AMP + L-Glutamate + 3 H+ + GMP | cytosol | 6.3.5.2 | gva:HMPREF0424_0626 | -
rxn30907_c: 5'-AMP nucleotidase | H2O + IMP <=> Inosine + Phosphate | cytosol | 3.1.3.5, 3.1.3.99 | bana:BARAN1_0251 | -
rxn27686_c: ADENYLOSUCCINATE-SYNTHASE-RXN | GTP + L-Aspartate + IMP => Phosphate + GDP + 2 H+ + Adenylosuccinate | cytosol | 6.3.4.4 | gva:HMPREF0424_0115 | -
rxn27708_c: 6-N-(1,2-dicarboxyethyl)AMP AMP-lyase | Adenylosuccinate <=> AMP + Fumarate | cytosol | 4.3.2.2 | gva:HMPREF0424_0707 or splu:LK06_002835 | -
rxn35698_c: 6-N-(1,2-Dicarboxyethyl)Amp Amp-Lyase | SAICAR <=> AICAR + Fumarate | cytosol | 4.3.2.2 | gva:HMPREF0424_0707 or splu:LK06_002835 | -
rxn27692_c: 10-Formyltetrahydrofolate:5'-phosphoribosyl-5-amino-4- | 10-Formyltetrahydrofolate + AICAR <=> FAICAR + Tetrahydrofolate | cytosol | 2.1.2.3 | gva:HMPREF0424_0832 | -
rxn32750_c: Phosphoribosylglycinamide Formyltransferase | 10-Formyltetrahydrofolate + GAR <=> H+ + Tetrahydrofolate + N-Formyl-GAR | cytosol | 2.1.2.2 | gva:HMPREF0424_1029 | -
rxn32174_c: Phosphoribosylformylglycinamidine Synthase | N-Formyl-GAR + H2O + ATP + L-Glutamine => ADP + Phosphate + L-Glutamate + H+ + 5'-Phosphoribosylformylglycinamidine | cytosol | 6.3.5.3 | gva:HMPREF0424_1031 | -
rxn32851_c: Phosphoribosylformylglycinamidine Cyclo-Ligase | ATP + 5'-Phosphoribosylformylglycinamidine <=> ADP + Phosphate + AIR + H+ | cytosol | 6.3.3.1 | ruk:A4V00_16220 or erm:EYR00_11420 or gva:HMPREF0424_1033 or clt:CM240_2724 | -
rxn05114_c: 5-Amino-1-(5-Phospho-D-Ribosyl)Imidazole:Carbon-Dioxide Ligase (Adp-Forming) | ATP + H2CO3 + AIR => 5-phosphoribosyl-5-carboxyaminoimidazole + ADP + Phosphate + 2 H+ | cytosol | 6.3.4.18 | gva:HMPREF0424_1039 | -
rxn30710_c: IMP 1,2-hydrolase (decyclizing) | FAICAR => H2O + IMP | cytosol | 2.1.2.3, 3.5.4.10 | gva:HMPREF0424_0832 | -
rxn33474_c: 2'-Deoxyadenosine 5'-monophosphate phosphohydrolase | dAMP + H2O => Deoxyadenosine + Phosphate | cytosol | 3.1.3.5 | bana:BARAN1_0251 | -
rxn38233_c: 3.6.4.9-RXN | H2O + ATP => ADP + Phosphate + H+ | cytosol | 3.6.1.15, 3.6.1.3, 3.6.1.5 | opr:Ocepr_0567 or sta:STHERM_c14920 or cki:Calkr_2296 or cmq:B840_02390 | -
rxn02518_c: 2'-Deoxyinosine-5'-triphosphate pyrophosphohydrolase | dITP + H2O => dIMP + PPi + 2 H+ | cytosol | 3.6.1.-, 3.6.1.19 | cst:CLOST_0588 or gva:HMPREF0424_0340 | -
rxn33568_c: GTP diphosphohydrolase (diphosphate-forming) | H2O + GTP => PPi + 2 H+ + GMP | cytosol | 3.6.1.19, 3.6.1.8 | cst:CLOST_0588 or gva:HMPREF0424_0340 | -
rxn32148_c: Inosine 5'-triphosphate pyrophosphohydrolase | ITP + H2O => PPi + 2 H+ + IMP | cytosol | 3.6.1.-, 3.6.1.19, 3.6.1.8 | cst:CLOST_0588 or gva:HMPREF0424_0340 | -
rxn33193_c: Gtp Diphosphokinase | ATP + GTP <=> Guanosine 5'-triphosphate,3'-diphosphate + AMP + 2 H+ | cytosol | 2.7.6.5 | gva:HMPREF0424_0704 or gva:HMPREF0424_1091 | -
rxn33412_c: Guanosine-5'-Triphosphate,3'-Diphosphate Pyrophosphatase | H2O + Guanosine 5'-triphosphate,3'-diphosphate => Phosphate + H+ + Guanosine 3',5'-bis(diphosphate) | cytosol | 3.6.1.11, 3.6.1.40 | gva:HMPREF0424_0667 | -
rxn33062_c: Guanosine-3',5'-bis(diphosphate) 3'-pyrophosphohydrolase | Guanosine 3',5'-bis(diphosphate) + H2O => PPi + GDP | cytosol | 3.1.7.2 | gva:HMPREF0424_0704 | -
rxn35431_c: APS:ATP adenylyltransferase | APS + ATP => Sulfate + AppppA + H+ | cytosol | 2.7.7.53 | noy:EXE57_16890 | -
rxn00133_c: P1,P4-Bis(5'-Adenosyl)-Tetraphosphate Adenylohydrolase | H2O + AppppA <=> ATP + AMP + H+ | cytosol | 3.6.1.17, 3.6.1.61 | pas:Pars_2202 | -
rxn35428_c: ADP:ATP adenylyltransferase | ATP + ADP => Phosphate + H+ + AppppA | cytosol | 2.7.7.53 | noy:EXE57_16890 | -
rxn03039_c: 1-(5'-Phosphoribosyl)-5-Amino-4-Imidazolecarboxamide:Pyrophosphate Phosphoribosyltransferase | 5-Amino-4-imidazolecarboxyamide + PRPP => AICAR + PPi + H+ | cytosol | 2.4.2.7 | gva:HMPREF0424_0834 or syf:Synpcc7942_2454 | -
rxn33490_c: Sulfate Adenylyltransferase | PPi + APS => ATP + Sulfate | cytosol | 2.7.7.4 | rpe:RPE_1761 or pmob:HG718_01310 or azt:TSH58p_03810 or abq:ABAZ39_06030 or gak:X907_0578 or bsym:CIT39_26695 | -
rxn27688_c: Adenylylsulfate Kinase | ATP + APS <=> 3-phosphoadenylylsulfate + ADP + H+ | cytosol | 2.7.1.25 | rpe:RPE_1761 or pmob:HG718_01310 or azt:TSH58p_03810 or abq:ABAZ39_06030 or gak:X907_0578 or bsym:CIT39_26695 | -
rxn30429_c: 2'-Deoxyguanosine 5'-diphosphate:oxidized-thioredoxin | GDP + trdrd <=> H2O + dGDP + trdox | cytosol | 1.17.4.1 | gvg:HMPREF0421_21333 or gva:HMPREF0424_0177 or kcr:Kcr_0134 | -
rxn32939_c: Dgmp Phosphotransferase | dGMP + ATP + H+ <=> dGDP + ADP | cytosol | 2.7.4.12, 2.7.4.8 | gva:HMPREF0424_0915 | -
rxn35430_c: dATP:pyruvate O2-phosphotransferase | Phosphoenolpyruvate + H+ + dGDP <=> Pyruvate + dGTP | cytosol | 2.7.1.40 | gva:HMPREF0424_0607 | -
rxn35442_c: GTP:pyruvate 2-O-phosphotransferase | GDP + Phosphoenolpyruvate + H+ <=> Pyruvate + GTP | cytosol | 2.7.1.40 | gva:HMPREF0424_0607 | -
rxn35439_c: dATP:pyruvate 2-O-phosphotransferase | Phosphoenolpyruvate + H+ + dADP <=> dATP + Pyruvate | cytosol | 2.7.1.40 | gva:HMPREF0424_0607 | -
rxn32974_c: 2'-Deoxyguanosine 5'-triphosphate diphosphohydrolase | dGTP + H2O => PPi + 2 H+ + dGMP | cytosol | 3.6.1.-, 3.6.1.19 | cst:CLOST_0588 or gva:HMPREF0424_0340 | -
rxn32378_c: 2'-Deoxyguanosine 5'-monophosphate phosphohydrolase | H2O + dGMP => Deoxyguanosine + Phosphate | cytosol | 3.1.3.5 | bana:BARAN1_0251 | -
rxn01352_c: dGTP triphosphohydrolase | H2O + dGTP <=> Triphosphate + Deoxyguanosine + H+ | cytosol | 3.1.5.1 | gva:HMPREF0424_1051 | -
rxn30428_c: 2'-Deoxyadenosine 5'-diphosphate:oxidized-thioredoxin | ADP + trdrd <=> dADP + H2O + trdox | cytosol | 1.17.4.1 | gvg:HMPREF0421_21333 or gva:HMPREF0424_0177 or kcr:Kcr_0134 | -
rxn32473_c: Atp:Damp Phosphotransferase | ATP + H+ + dAMP <=> ADP + dADP | cytosol | 2.7.4.11, 2.7.4.3 | gva:HMPREF0424_0272 | -
rxn28100_c: Glutamine Ribosylpyrophosphate 5-Phosphate Amidotransferase | H2O + L-Glutamine + PRPP => 5-Phosphoribosylamine + PPi + L-Glutamate + H+ | cytosol | 2.4.2.14 | gva:HMPREF0424_1032 | -
rxn27916_c: Phosphoribosylglycinamide Synthetase | ATP + Glycine + 5-Phosphoribosylamine => ADP + Phosphate + H+ + GAR | cytosol | 6.3.4.13 | gva:HMPREF0424_1034 | -
rxn05115_c: 5-carboxyamino-1-(5-phospho-D-ribosyl)imidazole carboxymutase | 5'-Phosphoribosyl-4-carboxy-5-aminoimidazole => 5-phosphoribosyl-5-carboxyaminoimidazole + H+ | cytosol | 5.4.99.18 | gva:HMPREF0424_1038 | -
rxn37546_c: Phosphoribosylaminoimidazole-Succinocarboxamide Synthetase | ATP + L-Aspartate + 5'-Phosphoribosyl-4-carboxy-5-aminoimidazole => ADP + Phosphate + 2 H+ + SAICAR | cytosol | 6.3.2.6 | gva:HMPREF0424_1030 | -
rxn19141_c: Allantoinase | (S)-(+)-allantoin + H2O => H+ + Allantoate | cytosol | 3.5.2.5 | gva:HMPREF0424_0775 | -
rxn33359_c: Allantoate deiminase | Allantoate + H2O + 2 H+ <=> Ureidoglycine + CO2 + NH3 | cytosol | 3.5.3.9 | gva:HMPREF0424_0773 | -
rxn27685_c: Adenylokinase | ATP + AMP + H+ <=> 2 ADP | cytosol | 2.7.4.3 | gva:HMPREF0424_0272 | -
rxn02020_c: P1,P4-Bis(5'-nucleosyl)-tetraphosphate nucleotidohydrolase | XppppX + H2O => H+ + XMP + XTP | cytosol | 3.6.1.17 | pas:Pars_2202 | -
rxn01962_c: XTP pyrophosphohydrolase | XTP + H2O => PPi + 2 H+ + XMP | cytosol | 3.6.1.-, 3.6.1.19, 3.6.1.66 | cst:CLOST_0588 or gva:HMPREF0424_0340 | -
rxn32324_c: Bis(5'-Nucleosyl)-Tetraphosphatase (Asymmetrical) | GppppG + H2O => GTP + H+ + GMP | cytosol | 3.6.1.17 | pas:Pars_2202 | -